AGORA2 Paenibacillus sp HGF5: Galactose metabolism
Organism: Paenibacillus sp HGF5
5 reactions and 20 genes.
Reactions are grouped by the subsystem they have in other AGORA2 strains.

1. UTP-Glucose-1-Phosphate Uridylyltransferase, EC 2.7.7.9
   D-Glucose 1-phosphate + H+ + UTP <-> Diphosphate + UDPglucose  (cytoplasm)
   Genes: HMPREF9412_RS27100 or HMPREF9412_RS05790

2. UDPglucose 4-Epimerase, EC 5.1.3.2
   UDPglucose <-> UDP-D-galactose(2-)  (cytoplasm)
   Genes: HMPREF9412_RS09835 or HMPREF9412_RS16295

3. Galactose-1-Phosphate Uridylyltransferase, EC 2.7.7.10, 2.7.7.64
   D-galactopyranose 1-phosphate + H+ + UTP <-> Diphosphate + UDP-D-galactose(2-)  (cytoplasm)
   Genes: HMPREF9412_RS16290

4. b-galactosidase, EC 3.2.1.23
   H2O + Lactose -> D-Galactose + D-glucose  (cytoplasm)
   Genes: HMPREF9412_RS26420 or HMPREF9412_RS16680 or HMPREF9412_RS02465 or HMPREF9412_RS06055 or HMPREF9412_RS12395 or HMPREF9412_RS17450 or HMPREF9412_RS12405 or HMPREF9412_RS04720 or HMPREF9412_RS18530 or HMPREF9412_RS22730 or HMPREF9412_RS15305 or HMPREF9412_RS25255 or HMPREF9412_RS19720 or HMPREF9412_RS18140

5. Galactokinase, EC 2.7.1.6
   ATP + D-Galactose -> ADP + D-galactopyranose 1-phosphate + H+  (cytoplasm)
   Genes: HMPREF9412_RS16300

Genes: HMPREF9412_RS16300, HMPREF9412_RS16290, HMPREF9412_RS27100, HMPREF9412_RS05790, HMPREF9412_RS26420, HMPREF9412_RS16680, HMPREF9412_RS02465, HMPREF9412_RS06055, HMPREF9412_RS12395, HMPREF9412_RS17450, HMPREF9412_RS12405, HMPREF9412_RS04720, HMPREF9412_RS18530, HMPREF9412_RS22730, HMPREF9412_RS15305, HMPREF9412_RS25255, HMPREF9412_RS19720, HMPREF9412_RS18140, HMPREF9412_RS09835, HMPREF9412_RS16295